# Cardiolipin Biosynthesis CL(18:2(9Z,12Z)/18:1(8Z)/20:4(5Z,8Z,11Z,14Z)/18:2(9Z,12Z)) (PW300784)

Organism: Mus musculus
Category: Metabolic
Propagated by homology from PW219074

## Description
Cardiolipin (CL) is an important component of the inner mitochondrial membrane where it constitutes about 20% of the total lipid composition. It is essential for the optimal function of numerous enzymes that are involved in mitochondrial energy metabolism (Wikipedia). Cardiolipin biosynthesis occurs mainly in the mitochondria, but there also exists an alternative synthesis route for CDP-diacylglycerol that takes place in the endoplasmic reticulum. This second route may supplement this pathway. All membrane-localized enzymes are coloured dark green in the image. First, dihydroxyacetone phosphate (or glycerone phosphate) from glycolysis is used by the cytosolic enzyme glycerol-3-phosphate dehydrogenase [NAD(+)] to synthesize sn-glycerol 3-phosphate. Second, the mitochondrial outer membrane enzyme glycerol-3-phosphate acyltransferase esterifies an acyl-group to the sn-1 position of sn-glycerol 3-phosphate to form 1-acyl-sn-glycerol 3-phosphate (lysophosphatidic acid or LPA). Third, the enzyme 1-acyl-sn-glycerol-3-phosphate acyltransferase converts LPA into phosphatidic acid (PA or 1,2-diacyl-sn-glycerol 3-phosphate) by esterifying an acyl-group to the sn-2 position of the glycerol backbone. PA is then transferred to the inner mitochondrial membrane to continue cardiolipin synthesis. Fourth, magnesium-dependent phosphatidate cytidylyltransferase catalyzes the conversion of PA into CDP-diacylglycerol. Fifth, CDP-diacylglycerol--glycerol-3-phosphate 3-phosphatidyltransferase synthesizes phosphatidylglycerophosphate (PGP). Sixth, phosphatidylglycerophosphatase and protein-tyrosine phosphatase dephosphorylates PGP to form phosphatidylglycerol (PG). Last, cardiolipin synthase catalyzes the synthesis of cardiolipin by transferring a phosphatidyl group from a second CDP-diacylglycerol to PG. It requires a divalent metal cation cofactor.

## Reactions among these elements
1. Dihydroxyacetone phosphate + NADH => Glycerol 3-phosphate + NAD; catalyst: Glycerol-3-phosphate dehydrogenase [NAD(+)], cytoplasmic (Gpd1)
2. Linoleoyl-CoA + Glycerol 3-phosphate => Coenzyme A + LysoPA(18:2(9Z,12Z)/0:0); catalyst: Glycerol-3-phosphate acyltransferase (Gpam), glycerol-3-phosphate acyltransferase

## Proteins
Glycerol-3-phosphate dehydrogenase [NAD(+)], cytoplasmic (Gpd1, P13707); Glycerol-3-phosphate dehydrogenase [NAD(+)], cytoplasmic (Gpd1, Q5DTS5); 1-Acyl-sn-glycerol-3-phosphate acyltransferase epsilon (Agpat5, Q9D1E8); 1-acyl-sn-glycerol-3-phosphate acyltransferase epsilon (Agpat5, Q8CGN6); Phosphatidate cytidylyltransferase 2 (Cds2, Q99L43); Phosphatidate cytidylyltransferase 2 (Cds2, Q6NSU1); CDP-diacylglycerol--glycerol-3-phosphate 3-phosphatidyltransferase, mitochondrial (Pgs1, Q8BHF7); CDP-diacylglycerol--glycerol-3-phosphate 3-phosphatidyltransferase, mitochondrial (Pgs1, Q8R4R7); Phosphatidylglycerophosphatase and protein-tyrosine phosphatase 1 (Ptpmt1, Q66GT5); Phosphatidylglycerophosphatase and protein-tyrosine phosphatase 1 (Ptpmt1, Q9D622); Glycerol-3-phosphate acyltransferase; Cardiolipin synthase

## Genes in the diagram
Gpam, Crls1

## Metabolites
CDP-DG(20:4(5Z,8Z,11Z,14Z)/18:2(9Z,12Z)); Coenzyme A; Cytidine monophosphate; Cytidine triphosphate; Dihydroxyacetone phosphate; Glycerol 3-phosphate; Hydrogen Ion; Linoleoyl-CoA; LysoPA(18:2(9Z,12Z)/0:0); NAD; NADH; PG(16:0/16:0); Phosphate; Pyrophosphate; Water